Pathway: Metabolic pathways - Pusillibacter faecalis (part 2 of 5)
KEGG pathway pfaa01100
Organism: Pusillibacter faecalis (Prokaryotes > Bacteria > Clostridia > Pusillibacter)
The steps and any description are KEGG's general ones. This genome's genes are matched to them by orthology.

Pyruvate oxidation, pyruvate => acetyl-CoA (module M00307, complete in this genome)
2. 2-(alpha-Hydroxyethyl)thiamine diphosphate + Enzyme N6-(lipoyl)lysine <=> [Dihydrolipoyllysine-residue acetyltransferase] S-acetyldihydrolipoyllysine + Thiamin diphosphate (R03270, EC 1.2.4.1). Catalysed by pyruvate dehydrogenase E1 component subunit beta: acoB_1.
3. [Dihydrolipoyllysine-residue acetyltransferase] S-acetyldihydrolipoyllysine => Acetyl-CoA + Enzyme N6-(dihydrolipoyl)lysine. Acetyl-CoA + Enzyme N6-(dihydrolipoyl)lysine <=> CoA + [Dihydrolipoyllysine-residue acetyltransferase] S-acetyldihydrolipoyllysine (R02569, EC 2.3.1.12). Catalysed by pyruvate dehydrogenase E2 component (dihydrolipoyllysine-residue acetyltransferase): acoC (MM59RIKEN_15260), pdhC (MM59RIKEN_27920).
Alternative to steps 1-3: Pyruvate <=> Acetyl-CoA. Pyruvate + CoA + NAD+ <=> Acetyl-CoA + CO2 + NADH + H+ (R00209, EC 1.2.1.104). Catalysed by pyruvate dehydrogenase E1 component subunit beta: acoB_1; dihydrolipoyl dehydrogenase: MM59RIKEN_04730, acoL_1 (MM59RIKEN_15270), acoL_2 (MM59RIKEN_27910); pyruvate dehydrogenase E2 component (dihydrolipoyllysine-residue acetyltransferase): acoC, pdhC. Alternatively: 2 Reduced ferredoxin + Acetyl-CoA + CO2 + 2 H+ <=> 2 Oxidized ferredoxin + Pyruvate + CoA (R01196, EC 1.2.7.1, 1.2.7.11). Catalysed by pyruvate ferredoxin oxidoreductase alpha subunit: MM59RIKEN_21470, MM59RIKEN_27520; pyruvate ferredoxin oxidoreductase beta subunit: MM59RIKEN_21480, MM59RIKEN_27510; pyruvate ferredoxin oxidoreductase delta subunit: porD (MM59RIKEN_27530); pyruvate ferredoxin oxidoreductase gamma subunit: MM59RIKEN_15750, MM59RIKEN_21460, MM59RIKEN_27540; 2-oxoglutarate/2-oxoacid ferredoxin oxidoreductase subunit alpha: MM59RIKEN_03880, MM59RIKEN_17720, MM59RIKEN_18340, MM59RIKEN_19230; 2-oxoglutarate/2-oxoacid ferredoxin oxidoreductase subunit beta: MM59RIKEN_03870, MM59RIKEN_17710, MM59RIKEN_18330, MM59RIKEN_19240; pyruvate-ferredoxin/flavodoxin oxidoreductase: MM59RIKEN_17250, nifJ2_1 (MM59RIKEN_21570), nifJ2_2 (MM59RIKEN_27800). Alternatively: Pyruvate + CoA + Oxidized flavodoxin <=> Acetyl-CoA + CO2 + Reduced flavodoxin (R10866, EC 1.2.8.1). Catalysed by pyruvate-ferredoxin/flavodoxin oxidoreductase: MM59RIKEN_17250, nifJ2_1, nifJ2_2.
4. Enzyme N6-(dihydrolipoyl)lysine <=> Enzyme N6-(lipoyl)lysine. Enzyme N6-(dihydrolipoyl)lysine + NAD+ <=> Enzyme N6-(lipoyl)lysine + NADH + H+ (R07618, EC 1.8.1.4). Catalysed by dihydrolipoyl dehydrogenase: MM59RIKEN_04730, acoL_1, acoL_2.

Thiamine salvage pathway, HMP/HET => TMP (module M00899, complete in this genome)
1. 5-(2-Hydroxyethyl)-4-methylthiazole <=> 4-Methyl-5-(2-phosphooxyethyl)thiazole. ATP + 5-(2-Hydroxyethyl)-4-methylthiazole <=> ADP + 4-Methyl-5-(2-phosphooxyethyl)thiazole (R04448, EC 2.7.1.50). Catalysed by hydroxyethylthiazole kinase: thiM (MM59RIKEN_22140).
2. New starting compound: 4-Amino-5-hydroxymethyl-2-methylpyrimidine <=> 4-Amino-2-methyl-5-(phosphooxymethyl)pyrimidine. ATP + 4-Amino-5-hydroxymethyl-2-methylpyrimidine <=> ADP + 4-Amino-2-methyl-5-(phosphooxymethyl)pyrimidine (R03471, EC 2.7.1.49). Catalysed by hydroxymethylpyrimidine/phosphomethylpyrimidine kinase: thiK (MM59RIKEN_22110).
3. 4-Amino-2-methyl-5-(phosphooxymethyl)pyrimidine <=> 4-Amino-5-hydroxymethyl-2-methylpyrimidine diphosphate. ATP + 4-Amino-2-methyl-5-(phosphooxymethyl)pyrimidine <=> ADP + 4-Amino-5-hydroxymethyl-2-methylpyrimidine diphosphate (R04509, EC 2.7.4.7). Catalysed by hydroxymethylpyrimidine/phosphomethylpyrimidine kinase: thiK.
4. 4-Amino-5-hydroxymethyl-2-methylpyrimidine diphosphate + 4-Methyl-5-(2-phosphooxyethyl)thiazole <=> Thiamin monophosphate. 4-Amino-5-hydroxymethyl-2-methylpyrimidine diphosphate + 4-Methyl-5-(2-phosphooxyethyl)thiazole <=> Diphosphate + Thiamin monophosphate (R03223, EC 2.5.1.3). Catalysed by thiamine-phosphate pyrophosphorylase: thiE (MM59RIKEN_22120).

Serine biosynthesis, glycerate-3P => serine (module M00020, complete in this genome)
1. 3-Phospho-D-glycerate <=> 3-Phosphonooxypyruvate. 3-Phospho-D-glycerate + NAD+ <=> 3-Phosphonooxypyruvate + NADH + H+ (R01513, EC 1.1.1.95). Catalysed by D-3-phosphoglycerate dehydrogenase / 2-oxoglutarate reductase: serA (MM59RIKEN_01840), MM59RIKEN_10700, MM59RIKEN_15710, MM59RIKEN_15840, MM59RIKEN_18310, MM59RIKEN_19260, MM59RIKEN_27570, MM59RIKEN_29930.
2. 3-Phosphonooxypyruvate <=> O-Phospho-L-serine. O-Phospho-L-serine + 2-Oxoglutarate <=> 3-Phosphonooxypyruvate + L-Glutamate (R04173, EC 2.6.1.52). Catalysed by phosphoserine aminotransferase: MM59RIKEN_01820, MM59RIKEN_04710.
3. O-Phospho-L-serine <=> L-Serine. O-Phospho-L-serine + H2O <=> L-Serine + Orthophosphate (R00582, EC 3.1.3.3). Catalysed by phosphoserine / homoserine phosphotransferase: thrH.

Proline biosynthesis, glutamate => proline (module M00015, complete in this genome)
1. L-Glutamate <=> L-Glutamyl 5-phosphate. ATP + L-Glutamate <=> ADP + L-Glutamyl 5-phosphate (R00239, EC 2.7.2.11). Catalysed by glutamate 5-kinase: proB (MM59RIKEN_01710).
2. L-Glutamyl 5-phosphate <=> L-Glutamate 5-semialdehyde. L-Glutamate 5-semialdehyde + Orthophosphate + NADP+ <=> L-Glutamyl 5-phosphate + NADPH + H+ (R03313, EC 1.2.1.41). Catalysed by glutamate-5-semialdehyde dehydrogenase: proA (MM59RIKEN_01720).
3. L-Glutamate 5-semialdehyde <=> (S)-1-Pyrroline-5-carboxylate. L-Glutamate 5-semialdehyde <=> (S)-1-Pyrroline-5-carboxylate + H2O (R03314). Non-enzymatic.
4. (S)-1-Pyrroline-5-carboxylate <=> L-Proline. L-Proline + NADP+ <=> (S)-1-Pyrroline-5-carboxylate + NADPH + H+ (R01251, EC 1.5.1.2). Catalysed by pyrroline-5-carboxylate reductase: proC (MM59RIKEN_01730).

Arginine biosynthesis, ornithine => arginine (module M00844, complete in this genome)
1. Carbamoyl phosphate + L-Ornithine <=> L-Citrulline. Carbamoyl phosphate + L-Ornithine <=> Orthophosphate + L-Citrulline (R01398, EC 2.1.3.3). Catalysed by ornithine carbamoyltransferase: arcB (MM59RIKEN_06620), argF (MM59RIKEN_15150), MM59RIKEN_30000.
2. L-Citrulline + L-Aspartate <=> N-(L-Arginino)succinate. ATP + L-Citrulline + L-Aspartate <=> AMP + Diphosphate + N-(L-Arginino)succinate (R01954, EC 6.3.4.5). Catalysed by argininosuccinate synthase: MM59RIKEN_06680.
3. N-(L-Arginino)succinate <=> L-Arginine + Fumarate. N-(L-Arginino)succinate <=> Fumarate + L-Arginine (R01086, EC 4.3.2.1). Catalysed by argininosuccinate lyase: argH (MM59RIKEN_06670).

Glycogen biosynthesis, glucose-1P => glycogen/starch (module M00854, complete in this genome)
1. D-Glucose 1-phosphate <=> UDP-glucose. Reaction R00289. No gene is listed for this step.
2. UDP-glucose <=> Amylose. Reaction R00292. No gene is listed for this step.
3. From the substrate of step 1: D-Glucose 1-phosphate <=> ADP-glucose. ATP + D-Glucose 1-phosphate <=> Diphosphate + ADP-glucose (R00948, EC 2.7.7.27). Catalysed by glucose-1-phosphate adenylyltransferase: glgC (MM59RIKEN_17890), MM59RIKEN_17900.
4. ADP-glucose <=> Amylose. ADP-glucose + Amylose <=> ADP + Amylose (R02421, EC 2.4.1.21). Catalysed by starch synthase: glgA (MM59RIKEN_17910).
5. Amylose <=> Starch (R02110, EC 2.4.1.18). Catalysed by 1,4-alpha-glucan branching enzyme: glgB (MM59RIKEN_17880).

Cysteine biosynthesis, serine => cysteine (module M00021, complete in this genome)
1. L-Serine <=> O-Acetyl-L-serine. L-Serine + Acetyl-CoA <=> O-Acetyl-L-serine + CoA (R00586, EC 2.3.1.30). Catalysed by serine O-acetyltransferase: MM59RIKEN_08210.
2. O-Acetyl-L-serine + Hydrogen sulfide <=> L-Cysteine. O-Acetyl-L-serine + Hydrogen sulfide <=> L-Cysteine + Acetate (R00897, EC 2.5.1.47). Catalysed by cysteine synthase: cysK (MM59RIKEN_08870).

Phosphate acetyltransferase-acetate kinase pathway, acetyl-CoA => acetate (module M00579, complete in this genome)
1. Acetyl-CoA <=> Acetyl phosphate. Acetyl-CoA + Orthophosphate <=> CoA + Acetyl phosphate (R00230, EC 2.3.1.8). Catalysed by phosphate acetyltransferase: eutD (MM59RIKEN_17150); putative phosphotransacetylase: MM59RIKEN_03840.
2. Acetyl phosphate <=> Acetate. ATP + Acetate <=> ADP + Acetyl phosphate (R00315, EC 2.7.2.1). Catalysed by acetate kinase: MM59RIKEN_06430.

Citrate cycle (TCA cycle, Krebs cycle) (module M00009, partly present)
1. Acetyl-CoA + Oxaloacetate <=> Citrate. Reaction R00351 (MM59RIKEN_19580), as in step 1 of module M00010.
2. Citrate <=> Isocitrate. Reaction R01325 (MM59RIKEN_34450), as in step 2 of module M00010. Then: Reaction R01900 (MM59RIKEN_34450), as in step 2 of module M00010. Alternatively: Reaction R01324 (MM59RIKEN_34450), as in step 2 of module M00010.
3. Isocitrate <=> 2-Oxoglutarate. Reaction R01899 (MM59RIKEN_34460), as in step 3 of module M00010. Then: Reaction R00268 (MM59RIKEN_34460), as in step 3 of module M00010. Alternatively: Reaction R00267 (MM59RIKEN_34460), as in step 3 of module M00010.
4. 2-Oxoglutarate + Enzyme N6-(lipoyl)lysine => [Dihydrolipoyllysine-residue succinyltransferase] S-succinyldihydrolipoyllysine. Reaction R00621 then R03316 or R01700. No gene is listed for this step.
5. [Dihydrolipoyllysine-residue succinyltransferase] S-succinyldihydrolipoyllysine => Succinyl-CoA + Enzyme N6-(dihydrolipoyl)lysine. Reaction R02570. No gene is listed for this step.
6. Enzyme N6-(dihydrolipoyl)lysine <=> Enzyme N6-(lipoyl)lysine. Reaction R07618 (MM59RIKEN_04730, acoL_1, acoL_2), as in step 4 of module M00307.
Alternative to steps 4-5: 2-Oxoglutarate <=> Succinyl-CoA. 2 Reduced ferredoxin + Succinyl-CoA + CO2 + 2 H+ <=> 2 Oxidized ferredoxin + 2-Oxoglutarate + CoA (R01197, EC 1.2.7.11, 1.2.7.3). Catalysed by 2-oxoglutarate/2-oxoacid ferredoxin oxidoreductase subunit alpha: MM59RIKEN_03880, MM59RIKEN_17720, MM59RIKEN_18340, MM59RIKEN_19230; 2-oxoglutarate/2-oxoacid ferredoxin oxidoreductase subunit beta: MM59RIKEN_03870, MM59RIKEN_17710, MM59RIKEN_18330, MM59RIKEN_19240; 2-oxoglutarate ferredoxin oxidoreductase subunit delta: MM59RIKEN_03890, MM59RIKEN_17730, MM59RIKEN_18350, MM59RIKEN_19220; 2-oxoglutarate ferredoxin oxidoreductase subunit gamma: MM59RIKEN_03860, MM59RIKEN_17700, MM59RIKEN_18320, MM59RIKEN_19250.
7. Succinyl-CoA <=> Succinate. Reaction R00405 or R00432 or R00727 or R10343. No gene is listed for this step.
8. Succinate <=> Fumarate. Quinone + Succinate <=> Hydroquinone + Fumarate (R02164, EC 1.3.5.1). Catalysed by succinate dehydrogenase flavoprotein subunit: MM59RIKEN_13100.
9. Fumarate <=> (S)-Malate. (S)-Malate <=> Fumarate + H2O (R01082, EC 4.2.1.2). Catalysed by fumarate hydratase, class II: fumC (MM59RIKEN_06700).
10. (S)-Malate <=> Oxaloacetate. (S)-Malate + NAD+ <=> Oxaloacetate + NADH + H+ (R00342, EC 1.1.1.37). Catalysed by malate dehydrogenase: mdh (MM59RIKEN_21490).

Reductive citrate cycle (Arnon-Buchanan cycle) (module M00173, partly present)
1. Acetyl-CoA <=> Pyruvate. Reaction R01196 (MM59RIKEN_21470, MM59RIKEN_27520, MM59RIKEN_21480, MM59RIKEN_27510, porD, MM59RIKEN_15750, MM59RIKEN_21460, MM59RIKEN_27540, MM59RIKEN_03880, MM59RIKEN_17720, MM59RIKEN_18340, MM59RIKEN_19230, MM59RIKEN_03870, MM59RIKEN_17710, MM59RIKEN_18330, MM59RIKEN_19240, MM59RIKEN_17250, nifJ2_1, nifJ2_2), as in the alternative to steps 1-3 of module M00307. Alternatively: Reaction R10866 (MM59RIKEN_17250, nifJ2_1, nifJ2_2), as in the alternative to steps 1-3 of module M00307.
2. Pyruvate <=> Phosphoenolpyruvate. ATP + Pyruvate + Orthophosphate <=> AMP + Phosphoenolpyruvate + Diphosphate (R00206, EC 2.7.9.1). Catalysed by pyruvate, orthophosphate dikinase: ppdK (MM59RIKEN_13780).
3. Phosphoenolpyruvate <=> Oxaloacetate. Reaction R00345. No gene is listed for this step.
Alternative to steps 2-3: Pyruvate <=> Oxaloacetate. ATP + Pyruvate + HCO3- <=> ADP + Orthophosphate + Oxaloacetate (R00344, EC 6.4.1.1). Catalysed by pyruvate carboxylase: MM59RIKEN_30410.
4. Oxaloacetate <=> (S)-Malate. Reaction R00342 (mdh), as in step 10 of module M00009.
5. (S)-Malate <=> Fumarate. Reaction R01082 (fumC), as in step 9 of module M00009.
6. Fumarate <=> Succinate. Reaction R02164 (MM59RIKEN_13100), as in step 8 of module M00009.
7. Succinate <=> Succinyl-CoA. Reaction R00405. No gene is listed for this step.
8. Succinyl-CoA <=> 2-Oxoglutarate. Reaction R01197 (MM59RIKEN_03880, MM59RIKEN_17720, MM59RIKEN_18340, MM59RIKEN_19230, MM59RIKEN_03870, MM59RIKEN_17710, MM59RIKEN_18330, MM59RIKEN_19240, MM59RIKEN_03890, MM59RIKEN_17730, MM59RIKEN_18350, MM59RIKEN_19220, MM59RIKEN_03860, MM59RIKEN_17700, MM59RIKEN_18320, MM59RIKEN_19250), as in the alternative to steps 4-5 of module M00009.
9. 2-Oxoglutarate <=> Isocitrate. Reaction R00267 (MM59RIKEN_34460), as in step 3 of module M00010.
10. Isocitrate <=> cis-Aconitate. Reaction R01900 (MM59RIKEN_34450), as in step 2 of module M00010.
11. cis-Aconitate <=> Citrate. Reaction R01325 (MM59RIKEN_34450), as in step 2 of module M00010.
12. Citrate <=> (3S)-Citryl-CoA. Reaction R01322. No gene is listed for this step.
13. (3S)-Citryl-CoA <=> Oxaloacetate + Acetyl-CoA. Reaction R00354. No gene is listed for this step.

De novo purine biosynthesis, PRPP + glutamine => IMP (module M00048, partly present)
1. 5-Phospho-alpha-D-ribose 1-diphosphate + L-Glutamine <=> 5-Phosphoribosylamine. 5-Phosphoribosylamine + Diphosphate + L-Glutamate <=> L-Glutamine + 5-Phospho-alpha-D-ribose 1-diphosphate + H2O (R01072, EC 2.4.2.14). Catalysed by amidophosphoribosyltransferase: MM59RIKEN_01990, purF (MM59RIKEN_13060).
2. 5-Phosphoribosylamine <=> 5'-Phosphoribosylglycinamide. ATP + 5-Phosphoribosylamine + Glycine <=> ADP + Orthophosphate + 5'-Phosphoribosylglycinamide (R04144, EC 6.3.4.13). Catalysed by phosphoribosylamine---glycine ligase: purD (MM59RIKEN_02030).
3. 5'-Phosphoribosylglycinamide <=> 5'-Phosphoribosyl-N-formylglycinamide. 10-Formyltetrahydrofolate + 5'-Phosphoribosylglycinamide <=> Tetrahydrofolate + 5'-Phosphoribosyl-N-formylglycinamide (R04325, EC 2.1.2.2). Catalysed by phosphoribosylglycinamide formyltransferase 1: PurN (MM59RIKEN_02010).
4. 5'-Phosphoribosyl-N-formylglycinamide <=> 2-(Formamido)-N1-(5'-phosphoribosyl)acetamidine. ATP + 5'-Phosphoribosyl-N-formylglycinamide + L-Glutamine + H2O <=> ADP + Orthophosphate + 2-(Formamido)-N1-(5'-phosphoribosyl)acetamidine + L-Glutamate (R04463, EC 6.3.5.3). Catalysed by phosphoribosylformylglycinamidine synthase: purL (MM59RIKEN_02040).
5. 2-(Formamido)-N1-(5'-phosphoribosyl)acetamidine <=> Aminoimidazole ribotide. ATP + 2-(Formamido)-N1-(5'-phosphoribosyl)acetamidine <=> ADP + Orthophosphate + Aminoimidazole ribotide (R04208, EC 6.3.3.1). Catalysed by phosphoribosylformylglycinamidine cyclo-ligase: purM (MM59RIKEN_02000).
6. Aminoimidazole ribotide <=> 5-Carboxyamino-1-(5-phospho-D-ribosyl)imidazole. Reaction R07404. No gene is listed for this step.
7. 5-Carboxyamino-1-(5-phospho-D-ribosyl)imidazole <=> 1-(5-Phospho-D-ribosyl)-5-amino-4-imidazolecarboxylate (R07405, EC 5.4.99.18). Catalysed by 5-(carboxyamino)imidazole ribonucleotide mutase: purE (MM59RIKEN_01970).
8. 1-(5-Phospho-D-ribosyl)-5-amino-4-imidazolecarboxylate <=> 1-(5'-Phosphoribosyl)-5-amino-4-(N-succinocarboxamide)-imidazole. ATP + 1-(5-Phospho-D-ribosyl)-5-amino-4-imidazolecarboxylate + L-Aspartate <=> ADP + Orthophosphate + 1-(5'-Phosphoribosyl)-5-amino-4-(N-succinocarboxamide)-imidazole (R04591, EC 6.3.2.6). Catalysed by phosphoribosylaminoimidazole-succinocarboxamide synthase: MM59RIKEN_01980, purC (MM59RIKEN_13050).
9. 1-(5'-Phosphoribosyl)-5-amino-4-(N-succinocarboxamide)-imidazole <=> 1-(5'-Phosphoribosyl)-5-amino-4-imidazolecarboxamide. 1-(5'-Phosphoribosyl)-5-amino-4-(N-succinocarboxamide)-imidazole <=> Fumarate + 1-(5'-Phosphoribosyl)-5-amino-4-imidazolecarboxamide (R04559, EC 4.3.2.2). Catalysed by adenylosuccinate lyase: MM59RIKEN_19100.
10. 1-(5'-Phosphoribosyl)-5-amino-4-imidazolecarboxamide <=> 1-(5'-Phosphoribosyl)-5-formamido-4-imidazolecarboxamide. 10-Formyltetrahydrofolate + 1-(5'-Phosphoribosyl)-5-amino-4-imidazolecarboxamide <=> Tetrahydrofolate + 1-(5'-Phosphoribosyl)-5-formamido-4-imidazolecarboxamide (R04560, EC 2.1.2.3). Catalysed by phosphoribosylaminoimidazolecarboxamide formyltransferase / IMP cyclohydrolase: MM59RIKEN_02020.
11. 1-(5'-Phosphoribosyl)-5-formamido-4-imidazolecarboxamide <=> IMP. IMP + H2O <=> 1-(5'-Phosphoribosyl)-5-formamido-4-imidazolecarboxamide (R01127, EC 3.5.4.10). Catalysed by phosphoribosylaminoimidazolecarboxamide formyltransferase / IMP cyclohydrolase: MM59RIKEN_02020; IMP cyclohydrolase: MM59RIKEN_09830.

Lysine biosynthesis, acetyl-DAP pathway, aspartate => lysine (module M00525, partly present)
1. L-Aspartate <=> 4-Phospho-L-aspartate. Reaction R00480 (MM59RIKEN_24330), as in step 1 of module M00018.
2. 4-Phospho-L-aspartate <=> L-Aspartate 4-semialdehyde. Reaction R02291 (asd), as in step 2 of module M00018.
3. L-Aspartate 4-semialdehyde <=> (2S,4S)-4-Hydroxy-2,3,4,5-tetrahydrodipicolinate. L-Aspartate 4-semialdehyde + Pyruvate <=> (2S,4S)-4-Hydroxy-2,3,4,5-tetrahydrodipicolinate + H2O (R10147, EC 4.3.3.7). Catalysed by 4-hydroxy-tetrahydrodipicolinate synthase: MM59RIKEN_01240, dapA4 (MM59RIKEN_13150), MM59RIKEN_16110, dapA_1 (MM59RIKEN_24060), dapA_2 (MM59RIKEN_24160), dapA_3 (MM59RIKEN_27420), dapA_4 (MM59RIKEN_31640).
4. (2S,4S)-4-Hydroxy-2,3,4,5-tetrahydrodipicolinate <=> 2,3,4,5-Tetrahydrodipicolinate. 2,3,4,5-Tetrahydrodipicolinate + NAD+ + H2O <=> (2S,4S)-4-Hydroxy-2,3,4,5-tetrahydrodipicolinate + NADH + H+ (R04198, EC 1.17.1.8). Catalysed by 4-hydroxy-tetrahydrodipicolinate reductase: dapB (MM59RIKEN_27430). Alternatively: 2,3,4,5-Tetrahydrodipicolinate + NADP+ + H2O <=> (2S,4S)-4-Hydroxy-2,3,4,5-tetrahydrodipicolinate + NADPH + H+ (R04199, EC 1.17.1.8). Catalysed by 4-hydroxy-tetrahydrodipicolinate reductase: dapB.
5. 2,3,4,5-Tetrahydrodipicolinate <=> N-Acetyl-L-2-amino-6-oxopimelate. 2,3,4,5-Tetrahydrodipicolinate + Acetyl-CoA + H2O <=> N-Acetyl-L-2-amino-6-oxopimelate + CoA (R04364, EC 2.3.1.89). Catalysed by tetrahydrodipicolinate N-acetyltransferase: dapD (MM59RIKEN_27440).
6. N-Acetyl-L-2-amino-6-oxopimelate <=> N6-Acetyl-LL-2,6-diaminoheptanedioate. N6-Acetyl-LL-2,6-diaminoheptanedioate + 2-Oxoglutarate <=> N-Acetyl-L-2-amino-6-oxopimelate + L-Glutamate (R04467, EC 2.6.1.-). Catalysed by aminotransferase: MM59RIKEN_26660.
7. N6-Acetyl-LL-2,6-diaminoheptanedioate <=> LL-2,6-Diaminoheptanedioate. Reaction R02733. No gene is listed for this step.
8. LL-2,6-Diaminoheptanedioate <=> meso-2,6-Diaminoheptanedioate (R02735, EC 5.1.1.7). Catalysed by diaminopimelate epimerase: dapF (MM59RIKEN_28960).
9. meso-2,6-Diaminoheptanedioate <=> L-Lysine. meso-2,6-Diaminoheptanedioate <=> L-Lysine + CO2 (R00451, EC 4.1.1.20). Catalysed by diaminopimelate decarboxylase: lysA (MM59RIKEN_08600).

Lysine biosynthesis, succinyl-DAP pathway, aspartate => lysine (module M00016, partly present)
1. L-Aspartate <=> 4-Phospho-L-aspartate. Reaction R00480 (MM59RIKEN_24330), as in step 1 of module M00018.
2. 4-Phospho-L-aspartate <=> L-Aspartate 4-semialdehyde. Reaction R02291 (asd), as in step 2 of module M00018.
3. L-Aspartate 4-semialdehyde <=> (2S,4S)-4-Hydroxy-2,3,4,5-tetrahydrodipicolinate. Reaction R10147 (MM59RIKEN_01240, dapA4, MM59RIKEN_16110, dapA_1, dapA_2, dapA_3, dapA_4), as in step 3 of module M00525.
4. (2S,4S)-4-Hydroxy-2,3,4,5-tetrahydrodipicolinate <=> 2,3,4,5-Tetrahydrodipicolinate. Reaction R04198 (dapB), as in step 4 of module M00525. Alternatively: Reaction R04199 (dapB), as in step 4 of module M00525.
5. 2,3,4,5-Tetrahydrodipicolinate <=> N-Succinyl-2-L-amino-6-oxoheptanedioate. Reaction R04365. No gene is listed for this step.
6. N-Succinyl-2-L-amino-6-oxoheptanedioate <=> N-Succinyl-LL-2,6-diaminoheptanedioate. N-Succinyl-LL-2,6-diaminoheptanedioate + 2-Oxoglutarate <=> N-Succinyl-2-L-amino-6-oxoheptanedioate + L-Glutamate (R04475, EC 2.6.1.17). Catalysed by acetylornithine/N-succinyldiaminopimelate aminotransferase: argD.
7. N-Succinyl-LL-2,6-diaminoheptanedioate <=> LL-2,6-Diaminoheptanedioate. N-Succinyl-LL-2,6-diaminoheptanedioate + H2O <=> Succinate + LL-2,6-Diaminoheptanedioate (R02734, EC 3.5.1.18). Catalysed by succinyl-diaminopimelate desuccinylase: MM59RIKEN_11340, MM59RIKEN_30100.
8. LL-2,6-Diaminoheptanedioate <=> meso-2,6-Diaminoheptanedioate. Reaction R02735 (dapF), as in step 8 of module M00525.
9. meso-2,6-Diaminoheptanedioate <=> L-Lysine. Reaction R00451 (lysA), as in step 9 of module M00525.

Reductive pentose phosphate cycle (Calvin cycle) (module M00165, partly present)
1. CO2 + D-Ribulose 1,5-bisphosphate <=> 3-Phospho-D-glycerate. Reaction R00024. No gene is listed for this step.
2. 3-Phospho-D-glycerate <=> 3-Phospho-D-glyceroyl phosphate. Reaction R01512 (pgk), as in step 7 of module M00001.
3. 3-Phospho-D-glyceroyl phosphate <=> D-Glyceraldehyde 3-phosphate. Reaction R01061 (MM59RIKEN_06730, gapA), as in step 6 of module M00001.
4. D-Glyceraldehyde 3-phosphate <=> Glycerone phosphate. Reaction R01015 (tpiA), as in step 5 of module M00001.
5. D-Glyceraldehyde 3-phosphate + Glycerone phosphate <=> D-Fructose 1,6-bisphosphate. Reaction R01068 (fba), as in step 4 of module M00001.
6. D-Fructose 1,6-bisphosphate <=> D-Fructose 6-phosphate. Reaction R00762. No gene is listed for this step.
7. D-Fructose 6-phosphate + D-Glyceraldehyde 3-phosphate <=> D-Erythrose 4-phosphate + D-Xylulose 5-phosphate (R01067, EC 2.2.1.1). Catalysed by transketolase: MM59RIKEN_26630, MM59RIKEN_26640.
8. D-Erythrose 4-phosphate + Glycerone phosphate <=> Sedoheptulose 1,7-bisphosphate. Sedoheptulose 1,7-bisphosphate <=> Glycerone phosphate + D-Erythrose 4-phosphate (R01829, EC 4.1.2.13). Catalysed by fructose-bisphosphate aldolase, class II: fba.
9. From the product of step 7: D-Erythrose 4-phosphate + D-Fructose 6-phosphate <=> Sedoheptulose 7-phosphate + D-Glyceraldehyde 3-phosphate. Reaction R08575. No gene is listed for this step.
10. From the product of step 8: Sedoheptulose 1,7-bisphosphate <=> Sedoheptulose 7-phosphate. Reaction R01845. No gene is listed for this step.
11. Sedoheptulose 7-phosphate + D-Glyceraldehyde 3-phosphate <=> D-Ribose 5-phosphate + D-Xylulose 5-phosphate (R01641, EC 2.2.1.1). Catalysed by transketolase: MM59RIKEN_26630, MM59RIKEN_26640.
12. D-Ribose 5-phosphate <=> D-Ribulose 5-phosphate (R01056, EC 5.3.1.6). Catalysed by ribose 5-phosphate isomerase B: MM59RIKEN_12100.
13. From the product of step 11: D-Xylulose 5-phosphate <=> D-Ribulose 5-phosphate. D-Ribulose 5-phosphate <=> D-Xylulose 5-phosphate (R01529, EC 5.1.3.1). Catalysed by ribulose-phosphate 3-epimerase: rpe (MM59RIKEN_16920).
14. D-Ribulose 5-phosphate <=> D-Ribulose 1,5-bisphosphate. Reaction R01523. No gene is listed for this step.

Riboflavin biosynthesis, plants and bacteria, GTP => riboflavin/FMN/FAD (module M00125, partly present)
1. GTP <=> 2,5-Diamino-6-(5-phospho-D-ribosylamino)pyrimidin-4(3H)-one. GTP + 4 H2O <=> Formate + 2,5-Diamino-6-(5-phospho-D-ribosylamino)pyrimidin-4(3H)-one + 2 Orthophosphate (R00425, EC 3.5.4.25). Catalysed by 3,4-dihydroxy 2-butanone 4-phosphate synthase / GTP cyclohydrolase II: ribA (MM59RIKEN_21150).
2. 2,5-Diamino-6-(5-phospho-D-ribosylamino)pyrimidin-4(3H)-one <=> 5-Amino-6-(5'-phosphoribosylamino)uracil. 2,5-Diamino-6-(5-phospho-D-ribosylamino)pyrimidin-4(3H)-one + H2O <=> 5-Amino-6-(5'-phosphoribosylamino)uracil + Ammonia (R03459, EC 3.5.4.26). Catalysed by diaminohydroxyphosphoribosylaminopyrimidine deaminase / 5-amino-6-(5-phosphoribosylamino)uracil reductase: ribG (MM59RIKEN_21130).
3. 5-Amino-6-(5'-phosphoribosylamino)uracil <=> 5-Amino-6-(5'-phospho-D-ribitylamino)uracil. 5-Amino-6-(5'-phospho-D-ribitylamino)uracil + NADP+ <=> 5-Amino-6-(5'-phosphoribosylamino)uracil + NADPH + H+ (R03458, EC 1.1.1.193). Catalysed by diaminohydroxyphosphoribosylaminopyrimidine deaminase / 5-amino-6-(5-phosphoribosylamino)uracil reductase: ribG.
4. 5-Amino-6-(5'-phospho-D-ribitylamino)uracil <=> 5-Amino-6-(1-D-ribitylamino)uracil. Reaction R07280. No gene is listed for this step.
5. New starting compound: D-Ribulose 5-phosphate <=> L-3,4-Dihydroxybutan-2-one 4-phosphate. D-Ribulose 5-phosphate <=> L-3,4-Dihydroxybutan-2-one 4-phosphate + Formate (R07281, EC 4.1.99.12). Catalysed by 3,4-dihydroxy 2-butanone 4-phosphate synthase / GTP cyclohydrolase II: ribA.
6. 5-Amino-6-(1-D-ribitylamino)uracil + L-3,4-Dihydroxybutan-2-one 4-phosphate <=> 6,7-Dimethyl-8-(D-ribityl)lumazine. 5-Amino-6-(1-D-ribitylamino)uracil + L-3,4-Dihydroxybutan-2-one 4-phosphate <=> 6,7-Dimethyl-8-(D-ribityl)lumazine + 2 H2O + Orthophosphate (R04457, EC 2.5.1.78). Catalysed by 6,7-dimethyl-8-ribityllumazine synthase: ribH (MM59RIKEN_21160).
7. 6,7-Dimethyl-8-(D-ribityl)lumazine <=> Riboflavin. 2 6,7-Dimethyl-8-(D-ribityl)lumazine <=> Riboflavin + 5-Amino-6-(1-D-ribitylamino)uracil (R00066, EC 2.5.1.9). Catalysed by riboflavin synthase: ribB (MM59RIKEN_21140).
8. Riboflavin <=> FMN. ATP + Riboflavin <=> ADP + FMN (R00549, EC 2.7.1.26). Catalysed by riboflavin kinase / FMN adenylyltransferase: ribF (MM59RIKEN_21740).
9. FMN <=> FAD. ATP + FMN <=> Diphosphate + FAD (R00161, EC 2.7.7.2). Catalysed by riboflavin kinase / FMN adenylyltransferase: ribF.

C5 isoprenoid biosynthesis, non-mevalonate pathway (module M00096, partly present)
1. D-Glyceraldehyde 3-phosphate + Pyruvate <=> 1-Deoxy-D-xylulose 5-phosphate. Pyruvate + D-Glyceraldehyde 3-phosphate <=> 1-Deoxy-D-xylulose 5-phosphate + CO2 (R05636, EC 2.2.1.7). Catalysed by 1-deoxy-D-xylulose-5-phosphate synthase: dxs (MM59RIKEN_31540).
2. 1-Deoxy-D-xylulose 5-phosphate <=> 2-C-Methyl-D-erythritol 4-phosphate. 2-C-Methyl-D-erythritol 4-phosphate + NADP+ <=> 1-Deoxy-D-xylulose 5-phosphate + NADPH + H+ (R05688, EC 1.1.1.267). Catalysed by 1-deoxy-D-xylulose-5-phosphate reductoisomerase: dxr (MM59RIKEN_28870).
3. 2-C-Methyl-D-erythritol 4-phosphate <=> 4-(Cytidine 5'-diphospho)-2-C-methyl-D-erythritol. 2-C-Methyl-D-erythritol 4-phosphate + CTP <=> 4-(Cytidine 5'-diphospho)-2-C-methyl-D-erythritol + Diphosphate (R05633, EC 2.7.7.60). Catalysed by 2-C-methyl-D-erythritol 4-phosphate cytidylyltransferase: MM59RIKEN_31020.
4. 4-(Cytidine 5'-diphospho)-2-C-methyl-D-erythritol <=> 2-Phospho-4-(cytidine 5'-diphospho)-2-C-methyl-D-erythritol. 4-(Cytidine 5'-diphospho)-2-C-methyl-D-erythritol + ATP <=> 2-Phospho-4-(cytidine 5'-diphospho)-2-C-methyl-D-erythritol + ADP (R05634, EC 2.7.1.148). Catalysed by 4-diphosphocytidyl-2-C-methyl-D-erythritol kinase: ispE (MM59RIKEN_33810).
5. 2-Phospho-4-(cytidine 5'-diphospho)-2-C-methyl-D-erythritol <=> 2-C-Methyl-D-erythritol 2,4-cyclodiphosphate. 2-Phospho-4-(cytidine 5'-diphospho)-2-C-methyl-D-erythritol <=> 2-C-Methyl-D-erythritol 2,4-cyclodiphosphate + CMP (R05637, EC 4.6.1.12). Catalysed by 2-C-methyl-D-erythritol 2,4-cyclodiphosphate synthase: ispF (MM59RIKEN_31030).
6. 2-C-Methyl-D-erythritol 2,4-cyclodiphosphate <=> 1-Hydroxy-2-methyl-2-butenyl 4-diphosphate. 2-C-Methyl-D-erythritol 2,4-cyclodiphosphate + 2 Reduced ferredoxin <=> 1-Hydroxy-2-methyl-2-butenyl 4-diphosphate + H2O + 2 Oxidized ferredoxin (R08689, EC 1.17.7.1). Catalysed by (E)-4-hydroxy-3-methylbut-2-enyl-diphosphate synthase: ispG (MM59RIKEN_28890). Alternatively: 1-Hydroxy-2-methyl-2-butenyl 4-diphosphate + H2O + Oxidized flavodoxin <=> 2-C-Methyl-D-erythritol 2,4-cyclodiphosphate + Reduced flavodoxin (R10859, EC 1.17.7.3). Catalysed by (E)-4-hydroxy-3-methylbut-2-enyl-diphosphate synthase: ispG.
7. 1-Hydroxy-2-methyl-2-butenyl 4-diphosphate <=> Isopentenyl diphosphate. Reaction R05884. No gene is listed for this step.
8. Isopentenyl diphosphate <=> Dimethylallyl diphosphate. Reaction R01123. No gene is listed for this step.

Pimeloyl-ACP biosynthesis, BioC-BioH pathway, malonyl-ACP => pimeloyl-ACP (module M00572, partly present)
1. Malonyl-[acyl-carrier protein] <=> Malonyl-[acp] methyl ester. Reaction R09543. No gene is listed for this step.
2. Malonyl-[acp] methyl ester <=> 3-Ketoglutaryl-[acp] methyl ester. Malonyl-[acp] methyl ester + Malonyl-[acyl-carrier protein] <=> 3-Ketoglutaryl-[acp] methyl ester + CO2 + Acyl-carrier protein (R10115, EC 2.3.1.179). Catalysed by 3-oxoacyl-[acyl-carrier-protein] synthase II: fabF.
3. 3-Ketoglutaryl-[acp] methyl ester <=> 3-Hydroxyglutaryl-[acp] methyl ester. 3-Ketoglutaryl-[acp] methyl ester + NADPH + H+ <=> 3-Hydroxyglutaryl-[acp] methyl ester + NADP+ (R10116, EC 1.1.1.100). Catalysed by 3-oxoacyl-[acyl-carrier protein] reductase: fabG_1, fabG_2, fabG_3, MM59RIKEN_30400, MM59RIKEN_31450.
4. 3-Hydroxyglutaryl-[acp] methyl ester <=> Enoylglutaryl-[acp] methyl ester. 3-Hydroxyglutaryl-[acp] methyl ester <=> Enoylglutaryl-[acp] methyl ester + H2O (R10117, EC 4.2.1.59). Catalysed by 3-hydroxyacyl-[acyl-carrier-protein] dehydratase: fabZ.
5. Enoylglutaryl-[acp] methyl ester <=> Glutaryl-[acp] methyl ester. Reaction R10118. No gene is listed for this step.
6. Glutaryl-[acp] methyl ester <=> 3-Ketopimeloyl-[acp] methyl ester. Glutaryl-[acp] methyl ester + Malonyl-[acyl-carrier protein] <=> 3-Ketopimeloyl-[acp] methyl ester + CO2 + Acyl-carrier protein (R10119, EC 2.3.1.179). Catalysed by 3-oxoacyl-[acyl-carrier-protein] synthase II: fabF.
7. 3-Ketopimeloyl-[acp] methyl ester <=> 3-Hydroxypimeloyl-[acp] methyl ester. 3-Ketopimeloyl-[acp] methyl ester + NADPH + H+ <=> 3-Hydroxypimeloyl-[acp] methyl ester + NADP+ (R10120, EC 1.1.1.100). Catalysed by 3-oxoacyl-[acyl-carrier protein] reductase: fabG_1, fabG_2, fabG_3, MM59RIKEN_30400, MM59RIKEN_31450.
8. 3-Hydroxypimeloyl-[acp] methyl ester <=> Enoylpimeloyl-[acp] methyl ester. 3-Hydroxypimeloyl-[acp] methyl ester <=> Enoylpimeloyl-[acp] methyl ester + H2O (R10121, EC 4.2.1.59). Catalysed by 3-hydroxyacyl-[acyl-carrier-protein] dehydratase: fabZ.
